Carbon metabolism - Allofrancisella guangzhouensis
KEGG pathway fgu01200
Organism: Allofrancisella guangzhouensis (Prokaryotes > Bacteria > other Gammaproteobacteria > Allofrancisella)
Projected from a reference pathway through KEGG orthologs, so not all of it need apply to this organism.
Only part of this genome's gene assignments is listed here.
Class: Pathway map

[Citrate cycle, first carbon oxidation, oxaloacetate => 2-oxoglutarate (module M00010, complete in this genome)]
1. Oxaloacetate + Acetyl-CoA <=> Citrate. Citrate + CoA <=> Acetyl-CoA + H2O + Oxaloacetate (R00351, EC 2.3.3.1). Catalysed by citrate synthase: gltA (SD28_00880).
2. Citrate => Isocitrate. Reaction R01325 then R01900 or R01324.
3. Isocitrate => 2-Oxoglutarate. Isocitrate + NADP+ <=> Oxalosuccinate + NADPH + H+ (R01899, EC 1.1.1.42). Catalysed by isocitrate dehydrogenase: SD28_06810. Then: Oxalosuccinate <=> 2-Oxoglutarate + CO2 (R00268, EC 1.1.1.42). Catalysed by isocitrate dehydrogenase: SD28_06810. Alternatively: Isocitrate + NADP+ <=> 2-Oxoglutarate + CO2 + NADPH + H+ (R00267, EC 1.1.1.42). Catalysed by isocitrate dehydrogenase: SD28_06810.

[Phosphate acetyltransferase-acetate kinase pathway, acetyl-CoA => acetate (module M00579, complete in this genome)]
1. Acetyl-CoA <=> Acetyl phosphate. Acetyl-CoA + Orthophosphate <=> CoA + Acetyl phosphate (R00230, EC 2.3.1.8). Catalysed by phosphate acetyltransferase: SD28_01045.
2. Acetyl phosphate <=> Acetate. ATP + Acetate <=> ADP + Acetyl phosphate (R00315, EC 2.7.2.1). Catalysed by acetate kinase: SD28_01050.

[Glycine cleavage system (module M00621, partly present)]
1. Glycine + Lipoylprotein => [Protein]-S8-aminomethyldihydrolipoyllysine + CO2. Reaction R03425.
2. [Protein]-S8-aminomethyldihydrolipoyllysine + Tetrahydrofolate <=> Dihydrolipoylprotein + 5,10-Methylenetetrahydrofolate + Ammonia (R04125, EC 2.1.2.10). Catalysed by glycine cleavage system T protein (aminomethyltransferase): gcvT (SD28_06375).
3. Dihydrolipoylprotein => Lipoylprotein. Dihydrolipoylprotein + NAD+ <=> Lipoylprotein + NADH + H+ (R03815, EC 1.8.1.4). Catalysed by dihydrolipoyl dehydrogenase: SD28_03235.
4. From the substrate of step 2: Glycine + Tetrahydrofolate => Ammonia + 5,10-Methylenetetrahydrofolate. Glycine + Tetrahydrofolate + NAD+ <=> 5,10-Methylenetetrahydrofolate + Ammonia + CO2 + NADH + H+ (R01221, EC 1.4.1.27). Catalysed by dihydrolipoyl dehydrogenase: SD28_03235; glycine cleavage system T protein (aminomethyltransferase): gcvT.

[Further reactions]
  Acetyl-CoA => Malonyl-CoA. ATP + Acetyl-CoA + HCO3- <=> ADP + Orthophosphate + Malonyl-CoA (R00742, EC 6.4.1.2). Catalysed by acetyl-CoA carboxylase, biotin carboxylase subunit: SD28_07050; acetyl-CoA carboxylase carboxyl transferase subunit alpha: SD28_03155; acetyl-CoA carboxylase carboxyl transferase subunit beta: SD28_02460; acetyl-CoA carboxylase biotin carboxyl carrier protein: SD28_07045.
  Succinate <=> Fumarate. Quinone + Succinate <=> Hydroquinone + Fumarate (R02164, EC 1.3.5.1). Catalysed by succinate dehydrogenase flavoprotein subunit: sdhA (SD28_00865); succinate dehydrogenase iron-sulfur subunit: sdhB (SD28_00860); succinate dehydrogenase membrane anchor subunit: SD28_00870.
  Fumarate <=> (S)-Malate. (S)-Malate <=> Fumarate + H2O (R01082, EC 4.2.1.2). Catalysed by fumarate hydratase, class II: aspA (SD28_04815).
  Succinate <=> Succinyl-CoA. ATP + Succinate + CoA <=> ADP + Orthophosphate + Succinyl-CoA (R00405, EC 6.2.1.5). Catalysed by succinyl-CoA synthetase alpha subunit: SD28_03400; succinyl-CoA synthetase beta subunit: sucC (SD28_03405).
  3-Phospho-D-glyceroyl phosphate <=> D-Glyceraldehyde 3-phosphate. D-Glyceraldehyde 3-phosphate + Orthophosphate + NAD+ <=> 3-Phospho-D-glyceroyl phosphate + NADH + H+ (R01061, EC 1.2.1.12). Catalysed by glyceraldehyde 3-phosphate dehydrogenase (phosphorylating): SD28_06070.
  D-Glyceraldehyde 3-phosphate + Glycerone phosphate <=> D-Fructose 1,6-bisphosphate. D-Fructose 1,6-bisphosphate <=> Glycerone phosphate + D-Glyceraldehyde 3-phosphate (R01068, EC 4.1.2.13). Catalysed by fructose-bisphosphate aldolase, class II: SD28_06085.
  D-Fructose 1,6-bisphosphate => D-Fructose 6-phosphate. D-Fructose 1,6-bisphosphate + H2O <=> D-Fructose 6-phosphate + Orthophosphate (R00762, EC 3.1.3.11). Catalysed by fructose-1,6-bisphosphatase II: glpX (SD28_02770).
  D-Erythrose 4-phosphate + Glycerone phosphate => Sedoheptulose 1,7-bisphosphate. Sedoheptulose 1,7-bisphosphate <=> Glycerone phosphate + D-Erythrose 4-phosphate (R01829, EC 4.1.2.13). Catalysed by fructose-bisphosphate aldolase, class II: SD28_06085.
  alpha-D-Glucose => alpha-D-Glucose 6-phosphate. ATP + alpha-D-Glucose <=> ADP + alpha-D-Glucose 6-phosphate (R01786, EC 2.7.1.2). Catalysed by glucokinase: SD28_07565.
  alpha-D-Glucose 6-phosphate <=> D-Fructose 6-phosphate (R13199, EC 5.3.1.9). Catalysed by glucose-6-phosphate isomerase: pgi (SD28_06180).
  3-Phospho-D-glycerate <=> 2-Phospho-D-glycerate. 2-Phospho-D-glycerate <=> 3-Phospho-D-glycerate (R01518, EC 5.4.2.12). Catalysed by 2,3-bisphosphoglycerate-independent phosphoglycerate mutase: SD28_06260.
  Glycine => L-Serine. 5,10-Methylenetetrahydrofolate + Glycine + H2O <=> Tetrahydrofolate + L-Serine (R00945, EC 2.1.2.1). Catalysed by glycine hydroxymethyltransferase: glyA (SD28_04505).
  Acetate => Acetyl-CoA. ATP + Acetate + CoA <=> AMP + Diphosphate + Acetyl-CoA (R00235, EC 6.2.1.1). Catalysed by acetyl-CoA synthetase: SD28_04555.
  O-Phospho-L-serine => L-Serine. O-Phospho-L-serine + H2O <=> L-Serine + Orthophosphate (R00582, EC 3.1.3.3). Catalysed by phosphoserine phosphatase: SD28_04150.
  D-Ribose 5-phosphate <=> 5-Phospho-alpha-D-ribose 1-diphosphate. ATP + D-Ribose 5-phosphate <=> AMP + 5-Phospho-alpha-D-ribose 1-diphosphate (R01049, EC 2.7.6.1). Catalysed by ribose-phosphate pyrophosphokinase: SD28_05740.
  Pyruvate => Acetyl-CoA. Pyruvate + CoA + NAD+ <=> Acetyl-CoA + CO2 + NADH + H+ (R00209, EC 1.2.1.104). Catalysed by pyruvate dehydrogenase E1 component: aceE (SD28_03225); dihydrolipoyl dehydrogenase: SD28_03235; pyruvate dehydrogenase E2 component (dihydrolipoyllysine-residue acetyltransferase): aceF (SD28_03230).
  2-Oxoglutarate => Succinyl-CoA. 2-Oxoglutarate + CoA + NAD+ <=> Succinyl-CoA + CO2 + NADH + H+ (R08549, EC 1.2.1.105). Catalysed by dihydrolipoyl dehydrogenase: SD28_03235.
  alpha-D-Glucose 6-phosphate <=> beta-D-Fructose 6-phosphate (R02740, EC 5.3.1.9). Catalysed by glucose-6-phosphate isomerase: pgi.
  L-Serine => Ammonia + Pyruvate. L-Serine <=> Pyruvate + Ammonia (R00220, EC 4.3.1.17). Catalysed by L-serine dehydratase: SD28_04190.

[Modules complete in this genome]
  Citrate cycle, first carbon oxidation, oxaloacetate => 2-oxoglutarate (M00010)
  Citrate cycle, second carbon oxidation, 2-oxoglutarate => oxaloacetate (M00011)
  Glycolysis, core module involving three-carbon compounds (M00002)
  PRPP biosynthesis, ribose-5P => PRPP (M00005)
  Phosphate acetyltransferase-acetate kinase pathway, acetyl-CoA => acetate (M00579)
  Pyruvate oxidation, pyruvate => acetyl-CoA (M00307)
